# Degradation of aromatic compounds - Chelonus insularis
KEGG pathway cins01220
Organism: Chelonus insularis (Eukaryotes > Animals > Insects > Hymenoptera)
Genes are placed on KEGG's reference pathway by orthology. The organism may not use every step.
Class: Pathway map

Reactions
  6-Hydroxyhexanoic acid => Adipate semialdehyde. 6-Hydroxyhexanoic acid + NADP+ <=> Adipate semialdehyde + NADPH + H+ (R05231, EC 1.1.1.2). Catalysed by alcohol dehydrogenase (NADP+): 118067974, 118068907.
  1-Hydroxymethylnaphthalene => 1-Naphthaldehyde. 1-Hydroxymethylnaphthalene + NAD+ <=> 1-Naphthaldehyde + NADH + H+ (R06917, EC 1.1.1.1). Catalysed by S-(hydroxymethyl)glutathione dehydrogenase / alcohol dehydrogenase: Fdh (118066499).
  (2-Naphthyl)methanol => 2-Naphthaldehyde. (2-Naphthyl)methanol + NAD+ <=> 2-Naphthaldehyde + NADH + H+ (R06927, EC 1.1.1.1). Catalysed by S-(hydroxymethyl)glutathione dehydrogenase / alcohol dehydrogenase: Fdh.
